A KEGG organism pathway
Organism: Streptococcus pneumoniae SPNA45 (serotype 3) (Prokaryotes > Bacteria > Bacilli > Streptococcus)
Derived from the reference map by orthology, which does not show that the pathway is active here.

Reactions:
  1D-myo-Inositol 3-phosphate => myo-Inositol. 1D-myo-Inositol 3-phosphate + H2O <=> myo-Inositol + Orthophosphate (R01187, EC 3.1.3.25). Catalysed by myo-inositol-1(or 4)-monophosphatase: SPNA45_00802.
  Inositol 1-phosphate => myo-Inositol. Inositol 1-phosphate + H2O <=> myo-Inositol + Orthophosphate (R01185, EC 3.1.3.25). Catalysed by myo-inositol-1(or 4)-monophosphatase: SPNA45_00802.
  Glycerone phosphate => D-Glyceraldehyde 3-phosphate. D-Glyceraldehyde 3-phosphate <=> Glycerone phosphate (R01015, EC 5.3.1.1). Catalysed by triosephosphate isomerase (TIM): tpi (SPNA45_00648).
  myo-Inositol 4-phosphate => myo-Inositol. myo-Inositol 4-phosphate + H2O <=> myo-Inositol + Orthophosphate (R01186, EC 3.1.3.25). Catalysed by myo-inositol-1(or 4)-monophosphatase: SPNA45_00802.

Name of this pathway: Inositol phosphate metabolism - Streptococcus pneumoniae SPNA45 (serotype 3)
KEGG pathway snu00562
Class: Metabolism > Carbohydrate metabolism
